Path2Models BMID000000142703: Reactions with no subsystem
Organism: Psychroflexus torquis (strain ATCC 700755 / ACAM 623)
20 reactions and 31 genes.

1. succinate:acceptor oxidoreductase (MNXR56677_i), EC 1.3.99.1
   AH2 + fumarate(2-) <=> succinate(2-) + an oxidized electron acceptor  (intracellular)
   Genes: P700755_002051 or P700755_002052 or P700755_002053

2. O3-acetyl-L-serine:thiosulfate 2-amino-2-carboxyethyltransferase (reducing, L-cysteine-forming) (MNXR15807_i), EC 2.5.1.47, 2.5.1.49, 4.2.99.8
   H(+) + thioredoxin + trioxidosulfanidosulfate(1-) + O-acetyl-L-serine zwitterion <=> thioredoxin disulfide + acetate + L-cysteine zwitterion + HSO(3)(-)  (intracellular)
   Genes: P700755_003926 or P700755_001341

3. citrate oxaloacetate-lyase (forming acetate from the pro-S carboxymethyl group of citrate) (MNXR1171_i), EC 4.1.3.6
   citrate <=> acetate + oxaloacetate  (intracellular)
   Genes: P700755_000985

4. methanol:hydrogen-peroxide oxidoreductase (MNXR4427_i), EC 1.11.1.21, 1.11.1.6, 1.11.1.7
   2 H2O + formaldehyde <=> methanol + hydrogen peroxide  (intracellular)
   Genes: P700755_002059

5. Cystathionine L-homocysteine-lyase (deaminating) (MNXR14767_i), EC 4.4.1.8
   H2O + cystathionine <=> homocysteine zwitterion + NH4(+) + pyruvate  (intracellular)
   Genes: P700755_003609

6. 2-Acetolactate pyruvate-lyase (carboxylating) (MNXR56370_i), EC 2.2.1.6
   pyruvate + 2-Hydroxyethyl-ThPP <=> H(+) + 2-acetyllactate + Thiamine diphosphate  (intracellular)
   Genes: P700755_000065 or P700755_000066

7. pyruvate:NAD+ 2-oxidoreductase (CoA-acetylating) (MNXR4132_i), EC 1.2.1.-, 1.2.1.51, 1.2.4.1, 1.8.1.4, 2.3.1.12
   CoA + pyruvate + NAD(+) <=> NADH(2-) + CO(2) + acetyl-CoA(4-)  (intracellular)
   Genes: P700755_002513 or P700755_002514 or P700755_003072 or P700755_003260 or P700755_003352

8. Acetyl-CoA:carbon-dioxide ligase (ADP-forming) (MNXR48676_i), EC 6.4.1.2
   acetyl-CoA(4-) + Carboxybiotin-carboxyl-carrier protein <=> malonyl-CoA(5-) + Holo-[carboxylase]  (intracellular)
   Genes: P700755_000085 or P700755_001984 or P700755_001985 or P700755_002607

9. biotin-carboxyl-carrier-protein:carbon-dioxide ligase (ADP-forming) (MNXR48675_i), EC 6.3.4.14
   ATP + bicarbonate + Holo-[carboxylase] <=> Carboxybiotin-carboxyl-carrier protein + ADP + phosphate  (intracellular)
   Genes: P700755_001984 or P700755_000085 or P700755_001985 or P700755_002607

10. 3-methyl-2-oxobutanoate:[dihydrolipoyllysine-residue (2-methylpropanoyl)transferase] lipoyllysine 2-oxidoreductase (decarboxylating, acceptor-2-methylpropanoylating) (MNXR48459_i), EC 1.2.4.4
   H(+) + 3-methyl-2-oxobutanoate + Enzyme N6-(lipoyl)lysine <=> CO(2) + [Dihydrolipoyllysine-residue (2-methylpropanoyl)transferase] S-(2-methylpropanoyl)dihydrolipoyllysine  (intracellular)
   Genes: P700755_000488 or P700755_000787

11. (S)-3-Methyl-2-oxopentanoate:[dihydrolipoyllysine-residue (2-methylpropanoyl)transferase] lipoyllysine 2-oxidoreductase (decarboxylating, acceptor-2-methylpropanoylating) (MNXR48658_i), EC 1.2.4.4
   H(+) + (S)-3-methyl-2-oxovalerate + Enzyme N6-(lipoyl)lysine <=> CO(2) + [Dihydrolipoyllysine-residue (2-methylpropanoyl)transferase] S-(2-methylbutanoyl)dihydrolipoyllysine  (intracellular)
   Genes: P700755_000488 or P700755_000787

12. 4-methyl-2-oxopentanoate:[dihydrolipoyllysine-residue (2-methylpropanoyl)transferase] lipoyllysine 2-oxidoreductase (decarboxylating, acceptor-2-methylpropanoylating) (MNXR48460_i), EC 1.2.4.4
   H(+) + 4-methyl-2-oxopentanoate + Enzyme N6-(lipoyl)lysine <=> CO(2) + [Dihydrolipoyllysine-residue (2-methylpropanoyl)transferase] S-(3-methylbutanoyl)dihydrolipoyllysine  (intracellular)
   Genes: P700755_000488 or P700755_000787

13. 2-Oxoglutarate dehydrogenase complex (MNXR595_i), EC 1.2.1.52, 1.2.4.2, 1.8.1.4, 2.3.1.61
   CoA + 2-oxoglutarate + NAD(+) <=> NADH(2-) + CO(2) + succinyl-CoA(5-)  (intracellular)
   Genes: P700755_002441 or P700755_002442 or P700755_003187 or P700755_003260 or P700755_003352

14. 2-oxoglutarate:[dihydrolipoyllysine-residue succinyltransferase]-lipoyllysine 2-oxidoreductase (decarboxylating, acceptor-succinylating) (MNXR48458_i), EC 1.2.4.2
   2 H(+) + 2-oxoglutarate + Enzyme N6-(lipoyl)lysine <=> CO(2) + [Dihydrolipoyllysine-residue succinyltransferase] S-succinyldihydrolipoyllysine  (intracellular)
   Genes: P700755_002441 or P700755_002442 or P700755_003187 or P700755_003260 or P700755_003352

15. RXN-13158.c (MNXR5662_i), EC 1.1.1.85
   NAD(+) + (2R,3S)-3-isopropylmalate(2-) <=> NADH(2-) + CO(2) + 4-methyl-2-oxopentanoate  (intracellular)
   Genes: P700755_000053

16. 2-Propyn-1-al:NAD+ oxidoreductase (MNXR15207_i), EC 1.2.1.3
   H2O + prop-2-ynal + NAD(+) <=> 2 H(+) + NADH(2-) + propynoate  (intracellular)
   Genes: P700755_001767

17. L-Histidinol:NAD+ oxidoreductase (MNXR2968_i), EC 1.1.1.23
   3 H(+) + 2 NADH(2-) + L-histidine zwitterion <=> L-histidinol(1+) + H2O + 2 NAD(+)  (intracellular)
   Genes: P700755_003865

18. citrate hydroxymutase (MNXR30608_i), EC 4.2.1.3
   isocitrate(3-) <=> citrate  (intracellular)
   Genes: P700755_003054 or P700755_003821

19. 3-isopropylmalate dehydratase (MNXR6217_i), EC 4.2.1.33
   (2S)-2-isopropylmalate(2-) <=> (2R,3S)-3-isopropylmalate(2-)  (intracellular)
   Genes: P700755_000051 or P700755_000052

20. BIOMASS_REACTION
   glycine + L-tyrosine zwitterion + L-aspartate(1-) + L-lysinium(1+) + L-threonine zwitterion + L-isoleucine zwitterion + L-leucine zwitterion + L-valine zwitterion + L-argininium(1+) + L-asparagine zwitterion + glutamate(1-) + L-glutamine zwitterion + L-proline + L-histidine zwitterion + L-alanine zwitterion + L-serine + L-cysteine zwitterion + L-methionine zwitterion + L-phenylalanine + L-tryptophan zwitterion + AMP + GMP(3-) + CMP + UMP(2-) + dAMP + dGMP(2-) + dCMP(2-) + dTMP + glycogen + ATP => ADP + phosphate + biomass  (biomass)